AGORA2 Dorea formicigenerans ATCC 27755: Ubiquinone and other terpenoid-quinone biosynthesis
Organism: Dorea formicigenerans ATCC 27755
9 reactions.

1. S-adenosylmethione:2-demthylmenaquinone methyltransferase (menaquinone 8) (AMMQT8r)
   2-Demethylmenaquinone 8 + S-Adenosyl-L-methionine <=> S-Adenosyl-L-homocysteine + proton + Menaquinone 8  (cytosol)

2. Hydroxybenzoate octaprenyltransferase (HBZOPT), EC 2.5.1.39
   4-hydroxybenzoate + all-trans-Octaprenyl diphosphate => 3-Octaprenyl-4-hydroxybenzoate + Diphosphate  (cytosol)

3. Octaprenyl-hydroxybenzoate decarboxylase (OPHBDC), EC 4.1.1.-
   3-Octaprenyl-4-hydroxybenzoate + proton => 2-Octaprenylphenol + Carbon dioxide  (cytosol)

4. 2-Octaprenylphenol hydroxylase (anaerobic) (OPHHX3)
   2-Octaprenylphenol + 2 ATP + 3 Water + Nicotinamide adenine dinucleotide => 2-Octaprenyl-6-hydroxyphenol + 2 ADP + 3 proton + Nicotinamide adenine dinucleotide - reduced + 2 hydrogenphosphate  (cytosol)

5. 2-octaprenyl-6-hydroxyphenol methylase (OHPHM), EC 2.1.1.222, 2.1.1.64
   2-Octaprenyl-6-hydroxyphenol + S-Adenosyl-L-methionine => 2-Octaprenyl-6-methoxyphenol + S-Adenosyl-L-homocysteine + proton  (cytosol)

6. 2-octaprenyl-6-methoxyphenol hydroxylase (anaerobic) (OMPHHX3), EC 1.14.13.-
   2-Octaprenyl-6-methoxyphenol + 2 ATP + 3 Water + Nicotinamide adenine dinucleotide => 2-Octaprenyl-6-methoxy-1,4-benzoquinol + 2 ADP + 3 proton + Nicotinamide adenine dinucleotide - reduced + 2 hydrogenphosphate  (cytosol)

7. 2-Octaprenyl-6-methoxy-benzoquinol methylase (OMBZLM), EC 2.1.1.201
   2-Octaprenyl-6-methoxy-1,4-benzoquinol + S-Adenosyl-L-methionine => 2-Octaprenyl-3-methyl-6-methoxy- 1,4-benzoquinol + S-Adenosyl-L-homocysteine + proton  (cytosol)

8. 2-Octaprenyl-3-methyl-6-methoxy-1,4-benzoquinol hydroxylase (anaerobic) (OMMBLHX3), EC 1.14.13.-
   2-Octaprenyl-3-methyl-6-methoxy- 1,4-benzoquinol + 2 ATP + 3 Water + Nicotinamide adenine dinucleotide => 2-Octaprenyl-3-methyl-5-hydroxy-6-methoxy-1,4-benzoquinol + 2 ADP + 3 proton + Nicotinamide adenine dinucleotide - reduced + 2 hydrogenphosphate  (cytosol)

9. 3-Dimethylubiquinonol 3-methyltransferase (DMQMT), EC 2.1.1.64
   2-Octaprenyl-3-methyl-5-hydroxy-6-methoxy-1,4-benzoquinol + S-Adenosyl-L-methionine => S-Adenosyl-L-homocysteine + proton + Ubiquinol-8  (cytosol)